HOT1A3_DRAM_genome_annotated_KO_2023_05_03_10_00_30_gapfill_model_SEED_model (wosnat/HOT1A3-model): Histidine metabolism
Organism: an organism or community that the file does not name
14 reactions and 13 genes.
The model file names no subsystems; reactions are grouped by the subsystem or pathway that their identifiers have in BiGG, VMH, KEGG or MetaCyc, so a group may be only a fragment of its pathway.

1. 5-Amino-2-oxopentanoate:2-oxoglutarate aminotransferase, EC 2.6.1.9
   2-Oxoglutarate + L-histidinol-phosphate <-> L-Glutamate + imidazole acetol-phosphate  (cytosol_0)
   Genes: ACZ81_RS11420 or ACZ81_RS12715

2. N-Formimino-L-glutamate formiminohydrolase, EC 3.5.3.8
   L-Glutamate + Formamide -> H2O + N-Formimino-L-glutamate  (cytosol_0)
   Genes: ACZ81_RS04155

3. 1 5 phospho D ribosyl ATP diphosphate phospho alpha D ribosyl transferase, EC 2.4.2.17
   ATP + PRPP -> PPi + H+ + Phosphoribosyl-ATP  (cytosol_0)
   Genes: ACZ81_RS12705

4. Phosphoribosyl-ATP pyrophosphohydrolase, EC 3.6.1.31
   H2O + Phosphoribosyl-ATP -> PPi + 2 H+ + Phosphoribosyl-AMP  (cytosol_0)
   Genes: ACZ81_RS12740

5. 1-(5-phospho-D-ribosyl)-AMP 1,6-hydrolase, EC 3.5.4.19
   H2O + Phosphoribosyl-AMP <-> phosphoribosylformiminoaicar-phosphate  (cytosol_0)
   Genes: ACZ81_RS12740

6. N 5 Phospho D ribosylformimino 5 amino 1 5 phospho D ribosyl 4 imidazolecarboxamide ketol isomerase, EC 5.3.1.16
   H+ + phosphoribosylformiminoaicar-phosphate <-> phosphoribulosylformimino-AICAR-phosphate  (cytosol_0)
   Genes: ACZ81_RS12730

7. Imidazole-glycerol-3-phosphate synthase, EC 2.4.2.-, 4.1.3.-, 4.3.2.10
   L-Glutamine + phosphoribulosylformimino-AICAR-phosphate -> L-Glutamate + 2 H+ + D-erythro-imidazol-glycerol-phosphate + AICAR  (cytosol_0)
   Genes: ACZ81_RS12725 or ACZ81_RS12735

8. D-erythro-1-(Imidazol-4-yl)glycerol 3-phosphate hydro-lyase, EC 4.2.1.19
   D-erythro-imidazol-glycerol-phosphate -> H2O + imidazole acetol-phosphate  (cytosol_0)
   Genes: ACZ81_RS12720

9. L-Histidinol-phosphate phosphohydrolase, EC 3.1.3.15
   H2O + L-histidinol-phosphate -> Phosphate + L-Histidinol  (cytosol_0)
   Genes: ACZ81_RS12720

10. L-Histidinol:NAD+ oxidoreductase, EC 1.1.1.23
   NAD + L-Histidinol <-> NADH + H+ + L-Histidinal  (cytosol_0)
   Genes: ACZ81_RS12710

11. L-Histidinal:NAD+ oxidoreductase, EC 1.1.1.23
   H2O + NAD + L-Histidinal -> NADH + 2 H+ + L-Histidine  (cytosol_0)
   Genes: ACZ81_RS12710

12. L histidine ammonia lyase urocanate forming, EC 4.3.1.3
   L-Histidine -> NH3 + Urocanate  (cytosol_0)
   Genes: ACZ81_RS04175

13. 4,5-Dihydro-4-oxo-5-imidazolepropanoate hydro-lyase, EC 4.2.1.49
   H+ + 4-Imidazolone-5-propanoate <-> H2O + Urocanate  (cytosol_0)
   Genes: ACZ81_RS04170

14. 4-imidazolone-5-propanoate amidohydrolase, EC 3.5.2.7
   H2O + H+ + 4-Imidazolone-5-propanoate -> N-Formimino-L-glutamate  (cytosol_0)
   Genes: ACZ81_RS04160

Genes: ACZ81_RS11420, ACZ81_RS12715, ACZ81_RS04175, ACZ81_RS12705, ACZ81_RS12720, ACZ81_RS12710, ACZ81_RS12740, ACZ81_RS12730, ACZ81_RS04160, ACZ81_RS12725, ACZ81_RS12735, ACZ81_RS04155, ACZ81_RS04170